One subsystem of KBase model GCF_001705565.1, a genome-scale metabolic model of Xanthomonas fragariae: 5 reactions and 6 genes.
The model file names no subsystems; reactions are grouped by the subsystem or pathway that their identifiers have in BiGG, VMH, KEGG or MetaCyc, so a group may be only a fragment of its pathway.

1. Biotin synthase, EC 2.8.1.6
   S-Adenosyl-L-methionine + S + Dethiobiotin → L-Methionine + H+ + BIOT + 5'-Deoxyadenosine  (cytosol)
   Genes: BER92_RS17655

2. 2C-methyl-D-erythritol 2,4 cyclodiphosphate dehydratase
   NADH + H+ + 2-C-methyl-D-erythritol2-4-cyclodiphosphate → H2O + NAD + 1-Hydroxy-2-methyl-2-butenyl 4-diphosphate  (cytosol)
   Genes: BER92_RS10710

3. thiazole phosphate synthesis
   ATP + L-Tyrosine + L-Cysteine + 1-deoxy-D-xylulose5-phosphate → H2O + CO2 + PPi + AMP + L-Alanine + 2 H+ + 4-Methyl-5--2-phosphoethyl-thiazole + 4-Hydroxy-benzylalcohol  (cytosol)
   Genes: BER92_RS16825 and BER92_RS05365 and BER92_RS18715 and BER92_RS05370

4. 4-amino-2-methyl-5-phosphomethylpyrimidine synthetase
   H2O + NAD + AIR → NADH + 2 Formate + 4 H+ + 4-Amino-5-phosphomethyl-2-methylpyrimidine  (cytosol)

5. S-adenosylmethione:2-demethylmenaquinone methyltransferase
   S-Adenosyl-L-methionine + 2-Demethylmenaquinone 8 → S-Adenosyl-homocysteine + H+ + Menaquinone 8  (cytosol)

Genes: BER92_RS17655, BER92_RS10710, BER92_RS16825, BER92_RS05365, BER92_RS18715, BER92_RS05370

Subsystem: Cofactor and Prosthetic Group Biosynthesis